A KEGG organism pathway
Organism: Klebsiella pneumoniae subsp. pneumoniae KPNIH29 (Prokaryotes > Bacteria > Enterobacteria > Klebsiella)
Derived from the reference map by orthology, which does not show that the pathway is active here.
Only part of this genome's gene assignments is listed here.

Reaction sequence 1 (genes listed for only part of it)
Step 1: Sulfur-carrier protein => Adenylyl-[sulfur-carrier protein]. Sulfur-carrier protein + ATP <=> Adenylyl-[sulfur-carrier protein] + Diphosphate (R07459, EC 2.7.7.73). Catalysed by sulfur carrier protein ThiS adenylyltransferase: KPNIH29_01145.
Step 2: Adenylyl-[sulfur-carrier protein] => Thiocarboxy-[sulfur-carrier protein]. [Enzyme]-S-sulfanylcysteine + Adenylyl-[sulfur-carrier protein] + Reduced acceptor <=> AMP + Thiocarboxy-[sulfur-carrier protein] + [Enzyme]-cysteine + Acceptor (R07461, EC 2.8.1.4). Catalysed by tRNA uracil 4-sulfurtransferase: KPNIH29_05795.
Step 3: New starting compound: L-Tyrosine => Iminoglycine. L-Tyrosine + S-Adenosyl-L-methionine + Reduced acceptor <=> Iminoglycine + 4-Cresol + 5'-Deoxyadenosine + L-Methionine + Acceptor (R10246, EC 4.1.99.19). Catalysed by 2-iminoacetate synthase: thiH (KPNIH29_01130).
Step 4: 1-Deoxy-D-xylulose 5-phosphate + Iminoglycine + Thiocarboxy-[sulfur-carrier protein] => 2-[(2R,5Z)-2-Carboxy-4-methylthiazol-5(2H)-ylidene]ethyl phosphate. 1-Deoxy-D-xylulose 5-phosphate + Iminoglycine + Thiocarboxy-[sulfur-carrier protein] <=> 2-[(2R,5Z)-2-Carboxy-4-methylthiazol-5(2H)-ylidene]ethyl phosphate + Sulfur-carrier protein + 2 H2O (R10247, EC 2.8.1.10). Catalysed by thiazole synthase: KPNIH29_01135.
Step 5: 2-[(2R,5Z)-2-Carboxy-4-methylthiazol-5(2H)-ylidene]ethyl phosphate => 2-(2-Carboxy-4-methylthiazol-5-yl)ethyl phosphate. Reaction R09977.
Step 6: New starting compound: Aminoimidazole ribotide => 4-Amino-2-methyl-5-(phosphooxymethyl)pyrimidine. Aminoimidazole ribotide + S-Adenosyl-L-methionine <=> 4-Amino-2-methyl-5-(phosphooxymethyl)pyrimidine + 5'-Deoxyadenosine + L-Methionine + Formate + CO (R03472, EC 4.1.99.17). Catalysed by phosphomethylpyrimidine synthase: KPNIH29_01155.
Step 7: 4-Amino-2-methyl-5-(phosphooxymethyl)pyrimidine => 4-Amino-5-hydroxymethyl-2-methylpyrimidine diphosphate. ATP + 4-Amino-2-methyl-5-(phosphooxymethyl)pyrimidine <=> ADP + 4-Amino-5-hydroxymethyl-2-methylpyrimidine diphosphate (R04509, EC 2.7.4.7). Catalysed by hydroxymethylpyrimidine/phosphomethylpyrimidine kinase: KPNIH29_18015.
Step 8: 4-Amino-5-hydroxymethyl-2-methylpyrimidine diphosphate + 2-(2-Carboxy-4-methylthiazol-5-yl)ethyl phosphate => Thiamin monophosphate. 4-Amino-5-hydroxymethyl-2-methylpyrimidine diphosphate + 2-(2-Carboxy-4-methylthiazol-5-yl)ethyl phosphate <=> Thiamin monophosphate + Diphosphate + CO2 (R10712, EC 2.5.1.3). Catalysed by thiamine-phosphate pyrophosphorylase: KPNIH29_01150.
Step 9: Thiamin monophosphate => Thiamin diphosphate. ATP + Thiamin monophosphate <=> ADP + Thiamin diphosphate (R00617, EC 2.7.4.16). Catalysed by thiamine-monophosphate kinase: KPNIH29_05765.

Reaction sequence 2
Step 1: 5-(2-Hydroxyethyl)-4-methylthiazole => 4-Methyl-5-(2-phosphooxyethyl)thiazole. ATP + 5-(2-Hydroxyethyl)-4-methylthiazole <=> ADP + 4-Methyl-5-(2-phosphooxyethyl)thiazole (R04448, EC 2.7.1.50). Catalysed by hydroxyethylthiazole kinase: KPNIH29_18020.
Step 2: New starting compound: 4-Amino-5-hydroxymethyl-2-methylpyrimidine => 4-Amino-2-methyl-5-(phosphooxymethyl)pyrimidine. ATP + 4-Amino-5-hydroxymethyl-2-methylpyrimidine <=> ADP + 4-Amino-2-methyl-5-(phosphooxymethyl)pyrimidine (R03471, EC 2.7.1.49). Catalysed by hydroxymethylpyrimidine/phosphomethylpyrimidine kinase: KPNIH29_18015.
Step 3: 4-Amino-2-methyl-5-(phosphooxymethyl)pyrimidine => 4-Amino-5-hydroxymethyl-2-methylpyrimidine diphosphate. Reaction R04509 (KPNIH29_18015), as in step 7 of reaction sequence 1.
Step 4: 4-Amino-5-hydroxymethyl-2-methylpyrimidine diphosphate + 4-Methyl-5-(2-phosphooxyethyl)thiazole => Thiamin monophosphate. 4-Amino-5-hydroxymethyl-2-methylpyrimidine diphosphate + 4-Methyl-5-(2-phosphooxyethyl)thiazole <=> Diphosphate + Thiamin monophosphate (R03223, EC 2.5.1.3). Catalysed by thiamine-phosphate pyrophosphorylase: KPNIH29_01150.

Further reactions
  Thiamin monophosphate => Thiamine. Thiamin monophosphate + H2O <=> Thiamine + Orthophosphate (R02135, EC 3.1.3.1, 3.1.3.100). Catalysed by alkaline phosphatase: KPNIH29_05545; ribosome biogenesis GTPase / thiamine phosphate phosphatase: KPNIH29_02175.
  Thiamin diphosphate => Thiamin monophosphate. Thiamin diphosphate + H2O <=> Thiamin monophosphate + Orthophosphate (R00615, EC 3.6.1.-). Catalysed by ribosome biogenesis GTPase / thiamine phosphate phosphatase: KPNIH29_02175.
  Thiamin diphosphate => Thiamin triphosphate. Thiamin diphosphate + ADP <=> Thiamin triphosphate + AMP (R11319, EC 2.7.4.3). Catalysed by adenylate kinase: adk (KPNIH29_06210).
  Thiamine => 4-Amino-5-hydroxymethyl-2-methylpyrimidine + 5-(2-Hydroxyethyl)-4-methylthiazole. Thiamine + H2O <=> 4-Amino-5-hydroxymethyl-2-methylpyrimidine + 5-(2-Hydroxyethyl)-4-methylthiazole + H+ (R02133, EC 3.5.99.2). Catalysed by thiaminase (transcriptional activator TenA): KPNIH29_13425, KPNIH29_13830.
  Thiamine => Thiamin monophosphate. ATP + Thiamine <=> ADP + Thiamin monophosphate (R02134, EC 2.7.1.89). Catalysed by thiamine kinase: thiK (KPNIH29_09895).
  4-Amino-5-aminomethyl-2-methylpyrimidine => 4-Amino-5-hydroxymethyl-2-methylpyrimidine. 4-Amino-5-aminomethyl-2-methylpyrimidine + H2O <=> 4-Amino-5-hydroxymethyl-2-methylpyrimidine + Ammonia (R09993, EC 3.5.99.2). Catalysed by thiaminase (transcriptional activator TenA): KPNIH29_13425, KPNIH29_13830.
  D-Glyceraldehyde 3-phosphate + Pyruvate => 1-Deoxy-D-xylulose 5-phosphate. Pyruvate + D-Glyceraldehyde 3-phosphate <=> 1-Deoxy-D-xylulose 5-phosphate + CO2 (R05636, EC 2.2.1.7). Catalysed by 1-deoxy-D-xylulose-5-phosphate synthase: KPNIH29_05780.
  [Enzyme]-cysteine + L-Cysteine => [Enzyme]-S-sulfanylcysteine. [Enzyme]-cysteine + L-Cysteine <=> [Enzyme]-S-sulfanylcysteine + L-Alanine (R07460, EC 2.8.1.7). Catalysed by cysteine desulfurase: KPNIH29_17570, KPNIH29_19670.

The pathway described above: Thiamine metabolism - Klebsiella pneumoniae subsp. pneumoniae KPNIH29
KEGG pathway kpv00730
Class: Metabolism > Metabolism of cofactors and vitamins

Modules complete in this genome
  Thiamine biosynthesis, prokaryotes, AIR (+ DXP/tyrosine) => TMP/TPP (M00127)
  Thiamine salvage pathway, HMP/HET => TMP (M00899)
